Muricauda_eckloniae (AuReMe/HoloInteract): homocysteine and cysteine interconversion
Organism: an organism or community that the file does not name
4 reactions and 5 genes.
The model file names no subsystems; reactions are grouped by the subsystem or pathway that their identifiers have in BiGG, VMH, KEGG or MetaCyc, so a group may be only a fragment of its pathway.

1. Beta-cystathionase
   L-cystathionine + H2O → L-homocysteine + pyruvate + ammonium  (cytosol)
   Genes: (BSI__Clin_U_DA1__k141_119494_68) or (BSI__Clin_U_DA1__k141_17063_92)

2. CYSTATHIONINE-BETA-SYNTHASE-RXN
   L-serine + L-homocysteine ⇌ L-cystathionine + H2O  (cytosol)
   Genes: (BSI__Clin_U_DA1__k141_194361_148) or (BSI__Clin_U_DA1__k141_17063_37) or (BSI__Clin_U_DA1__k141_194361_313)

3. CYSTAGLY-RXN
   L-cystathionine + H2O → L-cysteine + 2-oxobutanoate + ammonium  (cytosol)
   Genes: BSI__Clin_U_DA1__k141_119494_68

4. 4-O-succinyl-L-homoserine:L-cysteine S-(3-amino-3-carboxypropyl)transferase
   O-succinyl-L-homoserine + L-cysteine ⇌ L-cystathionine + succinate + H+  (cytosol)
   Genes: BSI__Clin_U_DA1__k141_119494_68